# Secondary Metabolites: Isoprenoid Biosynthesis (Nonmevalonate Pathway) (SMP0444573)

Organism: Acinetobacter baumannii AB0057
Category: Metabolite Pathway / Metabolic
Propagated by homology from SMP0000991

## Description
The biosynthesis of isoprenoids starts with a D-glyceraldehyde 3-phosphate interacting with a hydrogen ion through a 1-deoxyxylulose-5-phosphate synthase resulting in a carbon dioxide and 1-Deoxy-D-xylulose. The latter compound then interacts with a hydrogen ion through a NADPH driven 1-deoxy-D-xylulose 5-phosphate reductoisomerase resulting in a NADP and a 2-C-methyl-D-erythritol 4-phosphate. The latter compound then interacts with a cytidine triphosphate and a hydrogen ion through a 4-diphosphocytidyl-2C-methyl-D-erythritol synthase resulting in a pyrophosphate and a 4-(cytidine 5'-diphospho)-2-C-methyl-D-erythritol. The latter compound is then phosphorylated through an ATP driven 4-diphosphocytidyl-2-C-methylerythritol kinase resulting in a release of an ADP, a hydrogen ion and a 2-phospho-4-(cytidine 5'-diphospho)-2-C-methyl-D-erythritol. The latter compound then interacts with a 2C-methyl-D-erythritol 2,4-cyclodiphosphate synthase resulting in the release of a 2-C-methyl-D-erythritol-2,4-cyclodiphosphate resulting in the release of a cytidine monophosphate and 2-C-methyl-D-erythritol-2,4-cyclodiphosphate. The latter compound then interacts with a reduced flavodoxin through a 1-hydroxy-2-methyl-2-(E)-butenyl 4-diphosphate synthase resulting in the release of a water molecule, a hydrogen ion, an oxidized flavodoxin and a 1-hydroxy-2-methyl-2-(E)-butenyl 4-diphosphate. The compound 1-hydroxy-2-methyl-2-(E)-butenyl 4-diphosphate can interact with an NADPH,a hydrogen ion through a 1-hydroxy-2-methyl-2-(E)-butenyl 4-diphosphate reductase resulting in a NADP, a water molecule and either a Dimethylallylpyrophosphate or a Isopentenyl pyrophosphate. These two last compounds can be are isomers that can be produced through a isopentenyl diphosphate isomerase. Dimethylallylpyrophosphate interacts with the isopentenyl pyrophosphate through a geranyl diphosphate synthase / farnesyl diphosphate synthase resulting in a pyrophosphate and a geranyl--PP. The latter compound interacts with a Isopentenyl pyrophosphate through a geranyl diphosphate synthase / farnesyl diphosphate synthase resulting in the release of a pyrophosphate and a farnesyl pyrophosphate. The latter compound interacts with isopentenyl pyrophosphate either through a undecaprenyl diphosphate synthase resulting in a release of a pyrophosphate and a di-trans,octa-cis-undecaprenyl diphosphate or through a octaprenyl diphosphate synthase resulting in a pyrophosphate and an octaprenyl diphosphate